A KEGG organism pathway
Organism: Idiomarina sp. X4 (Prokaryotes > Bacteria > other Gammaproteobacteria > Idiomarina) (part 2 of 2)
Genes are placed on KEGG's reference pathway by orthology. The organism may not use every step.

[Reaction sequence 10]
(2) D-4'-Phosphopantothenate => (R)-4'-Phosphopantothenoyl-L-cysteine. CTP + D-4'-Phosphopantothenate + L-Cysteine <=> CMP + Diphosphate + (R)-4'-Phosphopantothenoyl-L-cysteine (R04231, EC 6.3.2.5). Catalysed by phosphopantothenoylcysteine decarboxylase / phosphopantothenate---cysteine ligase: coaBC (CWC33_04435).
(3) (R)-4'-Phosphopantothenoyl-L-cysteine => Pantetheine 4'-phosphate. (R)-4'-Phosphopantothenoyl-L-cysteine <=> Pantetheine 4'-phosphate + CO2 (R03269, EC 4.1.1.36). Catalysed by phosphopantothenoylcysteine decarboxylase / phosphopantothenate---cysteine ligase: coaBC.
(4) Pantetheine 4'-phosphate => Dephospho-CoA. ATP + Pantetheine 4'-phosphate <=> Diphosphate + Dephospho-CoA (R03035, EC 2.7.7.3). Catalysed by pantetheine-phosphate adenylyltransferase: CWC33_04270.
(5) Dephospho-CoA => CoA. ATP + Dephospho-CoA <=> ADP + CoA (R00130, EC 2.7.1.24). Catalysed by dephospho-CoA kinase: CWC33_03450.

[Reaction sequence 11]
(1) Pimeloyl-[acyl-carrier protein] => 8-Amino-7-oxononanoate. Pimeloyl-[acyl-carrier protein] + L-Alanine <=> 8-Amino-7-oxononanoate + Acyl-carrier protein + CO2 (R10124, EC 2.3.1.47). Catalysed by 8-amino-7-oxononanoate synthase: CWC33_11720.
(2) New starting compound: Pimeloyl-CoA => 8-Amino-7-oxononanoate. Pimeloyl-CoA + L-Alanine <=> 8-Amino-7-oxononanoate + CoA + CO2 (R03210, EC 2.3.1.47). Catalysed by 8-amino-7-oxononanoate synthase: CWC33_11720.
(3) 8-Amino-7-oxononanoate => 7,8-Diaminononanoate. S-Adenosyl-L-methionine + 8-Amino-7-oxononanoate <=> S-Adenosyl-4-methylthio-2-oxobutanoate + 7,8-Diaminononanoate (R03231, EC 2.6.1.62). Catalysed by adenosylmethionine---8-amino-7-oxononanoate aminotransferase: CWC33_11710.
(4) 7,8-Diaminononanoate => Dethiobiotin. ATP + 7,8-Diaminononanoate + CO2 <=> ADP + Orthophosphate + Dethiobiotin (R03182, EC 6.3.3.3). Catalysed by dethiobiotin synthetase: bioD (CWC33_11730).
(5) Dethiobiotin => Biotin. Dethiobiotin + Sulfur donor + 2 S-Adenosyl-L-methionine + 2 e- + 2 H+ <=> Biotin + 2 L-Methionine + 2 5'-Deoxyadenosine (R01078, EC 2.8.1.6). Catalysed by biotin synthase: bioB (CWC33_11715).

[Reaction sequence 12]
(1) GTP => (8S)-3',8-Cyclo-7,8-dihydroguanosine 5'-triphosphate. GTP + S-Adenosyl-L-methionine + Reduced acceptor <=> (8S)-3',8-Cyclo-7,8-dihydroguanosine 5'-triphosphate + 5'-Deoxyadenosine + L-Methionine + Acceptor (R09394, EC 4.1.99.22). Catalysed by GTP 3',8-cyclase: CWC33_04845.
(2) (8S)-3',8-Cyclo-7,8-dihydroguanosine 5'-triphosphate => Precursor Z. (8S)-3',8-Cyclo-7,8-dihydroguanosine 5'-triphosphate + H2O <=> Precursor Z + Diphosphate (R11372, EC 4.6.1.17). Catalysed by cyclic pyranopterin monophosphate synthase: moaC (CWC33_04830).
(3) Precursor Z => Molybdopterin. Precursor Z + 2 Thiocarboxy-[sulfur-carrier protein] <=> Molybdopterin + 2 Sulfur-carrier protein (R09395, EC 2.8.1.12). Catalysed by molybdopterin synthase catalytic subunit: CWC33_04820.
(4) Molybdopterin => Adenylated molybdopterin. ATP + Molybdopterin <=> Diphosphate + Adenylated molybdopterin (R09726, EC 2.7.7.75). Catalysed by molybdopterin adenylyltransferase: moaB (CWC33_04835); molybdopterin adenylyltransferase: CWC33_04670.
(5) Adenylated molybdopterin => Molybdoenzyme molybdenum cofactor. Adenylated molybdopterin + Molybdate <=> Molybdoenzyme molybdenum cofactor + AMP + H2O (R09735, EC 2.10.1.1). Catalysed by molybdopterin molybdotransferase: CWC33_04795.

[Reaction sequence 13]
(1) IMP => N6-(1,2-Dicarboxyethyl)-AMP. GTP + IMP + L-Aspartate <=> GDP + Orthophosphate + N6-(1,2-Dicarboxyethyl)-AMP (R01135, EC 6.3.4.4). Catalysed by adenylosuccinate synthase: CWC33_04030.
(2) N6-(1,2-Dicarboxyethyl)-AMP => AMP. N6-(1,2-Dicarboxyethyl)-AMP <=> Fumarate + AMP (R01083, EC 4.3.2.2). Catalysed by adenylosuccinate lyase: CWC33_11775.
(3) AMP => ADP. ATP + AMP <=> 2 ADP (R00127, EC 2.7.4.3). Catalysed by adenylate kinase: CWC33_09385.
(4) ADP => ATP. ATP + NDP <=> ADP + Nucleoside triphosphate (R00331, EC 2.7.4.6). Catalysed by nucleoside-diphosphate kinase: CWC33_08350.

[Reaction sequence 14]
(1) Octanoyl-[acp] => [Lipoyl-carrier protein E2]-N6-octanoyl-L-lysine. Octanoyl-[acp] + Lipoyl-carrier protein E2 <=> [Lipoyl-carrier protein E2]-N6-octanoyl-L-lysine + Acyl-carrier protein (R12427, EC 2.3.1.181). Catalysed by lipoyl(octanoyl) transferase: CWC33_01030.
(2) [Lipoyl-carrier protein E2]-N6-octanoyl-L-lysine => Enzyme N6-(dihydrolipoyl)lysine. [Lipoyl-carrier protein E2]-N6-octanoyl-L-lysine + [Fe-S] cluster scaffold protein carrying a [4Fe-4S]2+ cluster + 2 S-Adenosyl-L-methionine + 2 Reduced [2Fe-2S] ferredoxin + 8 H+ <=> Enzyme N6-(dihydrolipoyl)lysine + [Fe-S] cluster scaffold protein + 2 Hydrogen sulfide + 4 Fe2+ + 2 L-Methionine + 2 5'-Deoxyadenosine + 2 Oxidized [2Fe-2S] ferredoxin (R12423, EC 2.8.1.8). Catalysed by lipoyl synthase: lipA (CWC33_01035).
(3) From the substrate of step 1: Octanoyl-[acp] => [Glycine cleavage system H]-N6-octanoyl-L-lysine. Octanoyl-[acp] + Glycine cleavage system H <=> [Glycine cleavage system H]-N6-octanoyl-L-lysine + Acyl-carrier protein (R12428, EC 2.3.1.181). Catalysed by lipoyl(octanoyl) transferase: CWC33_01030.
(4) [Glycine cleavage system H]-N6-octanoyl-L-lysine => Dihydrolipoylprotein. [Glycine cleavage system H]-N6-octanoyl-L-lysine + [Fe-S] cluster scaffold protein carrying a [4Fe-4S]2+ cluster + 2 S-Adenosyl-L-methionine + 2 Reduced [2Fe-2S] ferredoxin + 8 H+ <=> Dihydrolipoylprotein + [Fe-S] cluster scaffold protein + 2 Hydrogen sulfide + 4 Fe2+ + 2 L-Methionine + 2 5'-Deoxyadenosine + 2 Oxidized [2Fe-2S] ferredoxin (R12424, EC 2.8.1.8). Catalysed by lipoyl synthase: lipA.

[Reaction sequence 15]
(1) L-Glutamate => gamma-L-Glutamyl-L-cysteine. ATP + L-Glutamate + L-Cysteine <=> ADP + Orthophosphate + gamma-L-Glutamyl-L-cysteine (R00894, EC 6.3.2.2). Catalysed by glutamate---cysteine ligase: CWC33_09900.
(2) gamma-L-Glutamyl-L-cysteine => Glutathione. ATP + gamma-L-Glutamyl-L-cysteine + Glycine <=> ADP + Orthophosphate + Glutathione (R00497, EC 6.3.2.3). Catalysed by glutathione synthase: CWC33_07645.

[Reaction sequence 16 (genes listed for only part of it)]
(1) Malonyl-[acyl-carrier protein] => Malonyl-[acp] methyl ester. S-Adenosyl-L-methionine + Malonyl-[acyl-carrier protein] <=> S-Adenosyl-L-homocysteine + Malonyl-[acp] methyl ester (R09543, EC 2.1.1.197). Catalysed by malonyl-CoA O-methyltransferase: CWC33_11725.
(2) Malonyl-[acp] methyl ester => 3-Ketoglutaryl-[acp] methyl ester. Malonyl-[acp] methyl ester + Malonyl-[acyl-carrier protein] <=> 3-Ketoglutaryl-[acp] methyl ester + CO2 + Acyl-carrier protein (R10115, EC 2.3.1.179, 2.3.1.41). Catalysed by 3-oxoacyl-[acyl-carrier-protein] synthase I: CWC33_01370, CWC33_05060; 3-oxoacyl-[acyl-carrier-protein] synthase II: CWC33_05045.
(3) 3-Ketoglutaryl-[acp] methyl ester => 3-Hydroxyglutaryl-[acp] methyl ester. 3-Ketoglutaryl-[acp] methyl ester + NADPH + H+ <=> 3-Hydroxyglutaryl-[acp] methyl ester + NADP+ (R10116, EC 1.1.1.100). Catalysed by 3-oxoacyl-[acyl-carrier protein] reductase: fabG (CWC33_00515), CWC33_05050, CWC33_10415, fabG (CWC33_11635).
(4) 3-Hydroxyglutaryl-[acp] methyl ester => Enoylglutaryl-[acp] methyl ester. 3-Hydroxyglutaryl-[acp] methyl ester <=> Enoylglutaryl-[acp] methyl ester + H2O (R10117, EC 4.2.1.59). Catalysed by 3-hydroxyacyl-[acyl-carrier-protein] dehydratase: fabZ (CWC33_00350).
(5) Enoylglutaryl-[acp] methyl ester => Glutaryl-[acp] methyl ester. Reaction R10118. No gene is listed for this step.
(6) Glutaryl-[acp] methyl ester => 3-Ketopimeloyl-[acp] methyl ester. Glutaryl-[acp] methyl ester + Malonyl-[acyl-carrier protein] <=> 3-Ketopimeloyl-[acp] methyl ester + CO2 + Acyl-carrier protein (R10119, EC 2.3.1.179, 2.3.1.41). Catalysed by 3-oxoacyl-[acyl-carrier-protein] synthase I: CWC33_01370, CWC33_05060; 3-oxoacyl-[acyl-carrier-protein] synthase II: CWC33_05045.
(7) 3-Ketopimeloyl-[acp] methyl ester => 3-Hydroxypimeloyl-[acp] methyl ester. 3-Ketopimeloyl-[acp] methyl ester + NADPH + H+ <=> 3-Hydroxypimeloyl-[acp] methyl ester + NADP+ (R10120, EC 1.1.1.100). Catalysed by 3-oxoacyl-[acyl-carrier protein] reductase: fabG, CWC33_05050, CWC33_10415.
(8) 3-Hydroxypimeloyl-[acp] methyl ester => Enoylpimeloyl-[acp] methyl ester. 3-Hydroxypimeloyl-[acp] methyl ester <=> Enoylpimeloyl-[acp] methyl ester + H2O (R10121, EC 4.2.1.59). Catalysed by 3-hydroxyacyl-[acyl-carrier-protein] dehydratase: fabZ.
(9) Enoylpimeloyl-[acp] methyl ester => Pimeloyl-[acyl-carrier protein] methyl ester. Reaction R10122. No gene is listed for this step.
(10) Pimeloyl-[acyl-carrier protein] methyl ester => Pimeloyl-[acyl-carrier protein]. Pimeloyl-[acyl-carrier protein] methyl ester + H2O <=> Pimeloyl-[acyl-carrier protein] + Methanol (R09725, EC 3.1.1.85). Catalysed by pimeloyl-[acyl-carrier protein] methyl ester esterase: bioH (CWC33_04400).

[Reaction sequence 17]
(1) L-Glutamine => Carbamoyl phosphate. 2 ATP + L-Glutamine + HCO3- + H2O <=> 2 ADP + Orthophosphate + L-Glutamate + Carbamoyl phosphate (R00575, EC 6.3.5.5). Catalysed by carbamoyl-phosphate synthase large subunit: carB (CWC33_01145); carbamoyl-phosphate synthase small subunit: CWC33_01150.
(2) Carbamoyl phosphate => N-Carbamoyl-L-aspartate. Carbamoyl phosphate + L-Aspartate <=> Orthophosphate + N-Carbamoyl-L-aspartate (R01397, EC 2.1.3.2). Catalysed by aspartate carbamoyltransferase catalytic subunit: CWC33_07510, CWC33_10625.
(3) N-Carbamoyl-L-aspartate => (S)-Dihydroorotate. (S)-Dihydroorotate + H2O <=> N-Carbamoyl-L-aspartate (R01993, EC 3.5.2.3). Catalysed by dihydroorotase: CWC33_03890.
(4) (S)-Dihydroorotate => Orotate. (S)-Dihydroorotate + Quinone <=> Orotate + Hydroquinone (R01868, EC 1.3.5.2). Catalysed by dihydroorotate dehydrogenase: CWC33_11940.
(5) Orotate + 5-Phospho-alpha-D-ribose 1-diphosphate => Orotidine 5'-phosphate. Orotidine 5'-phosphate + Diphosphate <=> Orotate + 5-Phospho-alpha-D-ribose 1-diphosphate (R01870, EC 2.4.2.10). Catalysed by orotate phosphoribosyltransferase: CWC33_06540.
(6) Orotidine 5'-phosphate => UMP. Orotidine 5'-phosphate <=> UMP + CO2 (R00965, EC 4.1.1.23). Catalysed by orotidine-5'-phosphate decarboxylase: CWC33_11580.

[Reaction sequence 18 (genes listed for only part of it)]
(1) L-Valine <=> 3-Methyl-2-oxobutanoic acid. L-Valine + 2-Oxoglutarate <=> 3-Methyl-2-oxobutanoic acid + L-Glutamate (R01214, EC 2.6.1.42). Catalysed by branched-chain amino acid aminotransferase: CWC33_10495.
(2) 3-Methyl-2-oxobutanoic acid => 2-Dehydropantoate. 5,10-Methylenetetrahydrofolate + 3-Methyl-2-oxobutanoic acid + H2O <=> Tetrahydrofolate + 2-Dehydropantoate (R01226, EC 2.1.2.11). Catalysed by 3-methyl-2-oxobutanoate hydroxymethyltransferase: panB (CWC33_07460).
(3) 2-Dehydropantoate => (R)-Pantoate. (R)-Pantoate + NADP+ <=> 2-Dehydropantoate + NADPH + H+ (R02472, EC 1.1.1.169). Catalysed by 2-dehydropantoate 2-reductase: CWC33_09275.
(4) New starting compound: L-Aspartate => beta-Alanine. Reaction R00489. No gene is listed for this step.
(5) (R)-Pantoate + beta-Alanine => Pantothenate. ATP + (R)-Pantoate + beta-Alanine <=> AMP + Diphosphate + Pantothenate (R02473, EC 6.3.2.1). Catalysed by pantoate--beta-alanine ligase: CWC33_07455.

[Reaction sequence 19 (genes listed for only part of it)]
(1) Tetrahydrofolate => 5,10-Methylenetetrahydrofolate. 5,10-Methylenetetrahydrofolate + Glycine + H2O <=> Tetrahydrofolate + L-Serine (R00945, EC 2.1.2.1). Catalysed by glycine hydroxymethyltransferase: glyA (CWC33_09255).
(2) 5,10-Methylenetetrahydrofolate <=> 5,10-Methenyltetrahydrofolate. 5,10-Methylenetetrahydrofolate + NADP+ <=> 5,10-Methenyltetrahydrofolate + NADPH (R01220, EC 1.5.1.5). Catalysed by methylenetetrahydrofolate dehydrogenase (NADP+) / methenyltetrahydrofolate cyclohydrolase: CWC33_01305.
(3) 5,10-Methenyltetrahydrofolate <=> 10-Formyltetrahydrofolate. 5,10-Methenyltetrahydrofolate + H2O <=> 10-Formyltetrahydrofolate + H+ (R01655, EC 3.5.4.9). Catalysed by methylenetetrahydrofolate dehydrogenase (NADP+) / methenyltetrahydrofolate cyclohydrolase: CWC33_01305.
(4) 10-Formyltetrahydrofolate => Tetrahydrofolate. Reaction R00943. No gene is listed for this step.

[Further reactions]
Uroporphyrinogen III => Precorrin 2. 2 S-Adenosyl-L-methionine + Uroporphyrinogen III <=> 2 S-Adenosyl-L-homocysteine + Precorrin 2 (R03194, EC 2.1.1.107). Catalysed by uroporphyrinogen III methyltransferase / synthase: CWC33_05810.
Demethylmenaquinol => Menaquinol. Demethylmenaquinol + S-Adenosyl-L-methionine <=> Menaquinol + S-Adenosyl-L-homocysteine (R09736, EC 2.1.1.163). Catalysed by demethylmenaquinone methyltransferase / 2-methoxy-6-polyprenyl-1,4-benzoquinol methylase: CWC33_06835.
Adenosyl cobyrinate hexaamide => Adenosyl cobinamide. ATP + Adenosyl cobyrinate hexaamide + (R)-1-Aminopropan-2-ol <=> ADP + Orthophosphate + Adenosyl cobinamide (R07302, EC 6.3.1.10). Catalysed by adenosylcobinamide-phosphate synthase: CWC33_03250.
Adenosyl cobyrinate hexaamide => Adenosyl cobinamide phosphate. Adenosyl cobyrinate hexaamide + D-1-Aminopropan-2-ol O-phosphate + ATP <=> Adenosyl cobinamide phosphate + ADP + Orthophosphate (R06529, EC 6.3.1.10). Catalysed by adenosylcobinamide-phosphate synthase: CWC33_03250.
Coproporphyrin III => Fe-coproporphyrin III. Fe-coproporphyrin III + 2 H+ <=> Coproporphyrin III + Fe2+ (R11329, EC 4.99.1.9). Catalysed by protoporphyrin/coproporphyrin ferrochelatase: CWC33_06985.
3-Hydroxy-L-kynurenine => 3-Hydroxyanthranilate. 3-Hydroxy-L-kynurenine + H2O <=> 3-Hydroxyanthranilate + L-Alanine (R02668, EC 3.7.1.3). Catalysed by kynureninase: kynU (CWC33_07780).
D-Glucose 1-phosphate => UDP-glucose. UTP + D-Glucose 1-phosphate <=> Diphosphate + UDP-glucose (R00289, EC 2.7.7.9). Catalysed by UTP--glucose-1-phosphate uridylyltransferase: galU (CWC33_01745).
UDP-glucose => UDP-glucuronate. UDP-glucose + H2O + 2 NAD+ <=> UDP-glucuronate + 2 NADH + 2 H+ (R00286, EC 1.1.1.22). Catalysed by UDPglucose 6-dehydrogenase: CWC33_02890.
Thiamin monophosphate => Thiamine. Thiamin monophosphate + H2O <=> Thiamine + Orthophosphate (R02135, EC 3.1.3.1). Catalysed by alkaline phosphatase: CWC33_08485.
3-Aminopropanal => beta-Alanine. 3-Aminopropanal + NAD+ + H2O <=> beta-Alanine + NADH + H+ (R00904, EC 1.2.1.3). Catalysed by aldehyde dehydrogenase (NAD+): CWC33_08565.
8-Amino-7-(carboxyamino)nonanoate => Dethiobiotin. 8-Amino-7-(carboxyamino)nonanoate + ATP <=> Dethiobiotin + ADP + Orthophosphate (R12934, EC 6.3.3.3). Catalysed by dethiobiotin synthetase: bioD.
Chorismate => 4-Amino-4-deoxychorismate. Chorismate + L-Glutamine <=> 4-Amino-4-deoxychorismate + L-Glutamate (R01716, EC 2.6.1.85). Catalysed by para-aminobenzoate synthetase component II: CWC33_07085; para-aminobenzoate synthetase component I: pabB (CWC33_10025).
4-Amino-4-deoxychorismate => 4-Aminobenzoate. 4-Amino-4-deoxychorismate <=> 4-Aminobenzoate + Pyruvate (R05553, EC 4.1.3.38). Catalysed by 4-amino-4-deoxychorismate lyase: pabC (CWC33_11645).
Phylloquinone => Phylloquinol. Phylloquinone + NADH + H+ <=> Phylloquinol + NAD+ (R03816, EC 1.6.5.2). Catalysed by NAD(P)H dehydrogenase (quinone): CWC33_11035.
Heme => Heme O. Heme + H2O + trans,trans-Farnesyl diphosphate <=> Heme O + Diphosphate (R07411, EC 2.5.1.141). Catalysed by heme o synthase: CWC33_04365.
Heme O => Heme A. Heme O + H2O + 2 Acceptor <=> Heme A + 2 Reduced acceptor (R07412, EC 1.17.99.9). Catalysed by heme a synthase: CWC33_04360.
GTP => 7,8-Dihydroneopterin 3'-triphosphate. GTP + H2O <=> 7,8-Dihydroneopterin 3'-triphosphate + Formate (R00424, EC 3.5.4.16). Catalysed by GTP cyclohydrolase IB: CWC33_03240.
4-Methyl-5-(2-phosphooxyethyl)thiazole + 4-Amino-5-hydroxymethyl-2-methylpyrimidine diphosphate => Thiamin monophosphate. 4-Amino-5-hydroxymethyl-2-methylpyrimidine diphosphate + 4-Methyl-5-(2-phosphooxyethyl)thiazole <=> Diphosphate + Thiamin monophosphate (R03223, EC 2.5.1.3). Catalysed by hydroxymethylpyrimidine kinase / phosphomethylpyrimidine kinase / thiamine-phosphate diphosphorylase: CWC33_00105.
Menaquinone => Menaquinol. Menaquinone + H+ + NADH <=> Menaquinol + NAD+ (R02964, EC 1.6.5.2). Catalysed by NAD(P)H dehydrogenase (quinone): CWC33_11035.
NAD+ => NADP+. ATP + NAD+ <=> ADP + NADP+ (R00104, EC 2.7.1.23). Catalysed by NAD+ kinase: CWC33_01185.
Dihydrofolate <=> Folate. Dihydrofolate + NAD+ <=> Folate + NADH + H+ (R02235, EC 1.5.1.3). Catalysed by dihydrofolate reductase: CWC33_03295.
Folate => Tetrahydrofolate. Tetrahydrofolate + 2 NAD+ <=> Folate + 2 NADH + 2 H+ (R00937, EC 1.5.1.3). Catalysed by dihydrofolate reductase: CWC33_03295.
Tetrahydrofolate <=> THF-L-glutamate. ATP + Tetrahydrofolate + L-Glutamate <=> ADP + Orthophosphate + THF-L-glutamate (R00942, EC 6.3.2.17). Catalysed by dihydrofolate synthase / folylpolyglutamate synthase: CWC33_01340.
Folate => Tetrahydrofolate. Tetrahydrofolate + 2 NADP+ <=> Folate + 2 NADPH + 2 H+ (R00940, EC 1.5.1.3). Catalysed by dihydrofolate reductase: CWC33_03295.
Dihydrofolate <=> Folate. Dihydrofolate + NADP+ <=> Folate + NADPH + H+ (R02236, EC 1.5.1.3). Catalysed by dihydrofolate reductase: CWC33_03295.
4-Amino-5-hydroxymethyl-2-methylpyrimidine => 4-Amino-2-methyl-5-(phosphooxymethyl)pyrimidine. ATP + 4-Amino-5-hydroxymethyl-2-methylpyrimidine <=> ADP + 4-Amino-2-methyl-5-(phosphooxymethyl)pyrimidine (R03471, EC 2.7.1.49). Catalysed by hydroxymethylpyrimidine kinase / phosphomethylpyrimidine kinase / thiamine-phosphate diphosphorylase: CWC33_00105.
Enzyme N6-(dihydrolipoyl)lysine <=> Enzyme N6-(lipoyl)lysine. Enzyme N6-(dihydrolipoyl)lysine + NAD+ <=> Enzyme N6-(lipoyl)lysine + NADH + H+ (R07618, EC 1.8.1.4). Catalysed by dihydrolipoyl dehydrogenase: lpdA (CWC33_03395).
L-Methionine => S-Adenosyl-L-methionine. Orthophosphate + Diphosphate + S-Adenosyl-L-methionine <=> ATP + L-Methionine + H2O (R00177, EC 2.5.1.6). Catalysed by S-adenosylmethionine synthetase: metK (CWC33_07655).
3-(4-Hydroxyphenyl)pyruvate => Homogentisate. 3-(4-Hydroxyphenyl)pyruvate + Oxygen <=> Homogentisate + CO2 (R02521, EC 1.13.11.27). Catalysed by 4-hydroxyphenylpyruvate dioxygenase: hppD (CWC33_12530).
L-Cysteine => [Enzyme]-S-sulfanylcysteine. [Enzyme]-cysteine + L-Cysteine <=> [Enzyme]-S-sulfanylcysteine + L-Alanine (R07460, EC 2.8.1.7). Catalysed by cysteine desulfurase: CWC33_01475, CWC33_08340.
7,8-Dihydrobiopterin => Tetrahydrobiopterin. Tetrahydrobiopterin + NADP+ <=> 7,8-Dihydrobiopterin + NADPH + H+ (R11765, EC 1.5.1.3). Catalysed by dihydrofolate reductase: CWC33_03295.
THF-polyglutamate <=> THF-polyglutamate. ATP + THF-polyglutamate(n) + L-Glutamate <=> ADP + Orthophosphate + THF-polyglutamate(n+1) (R04241, EC 6.3.2.17). Catalysed by dihydrofolate synthase / folylpolyglutamate synthase: CWC33_01340.

[Other genes on the map]
CWC33_04685: lipid carrier protein [K24843]

Name of this pathway: Biosynthesis of cofactors - Idiomarina sp. X4
KEGG pathway idi01240

[Modules complete in this genome]
Riboflavin biosynthesis, plants and bacteria, GTP => riboflavin/FMN/FAD (M00125)
Tetrahydrofolate biosynthesis, GTP => THF (M00126)
Thiamine biosynthesis, prokaryotes, AIR (+ DXP/tyrosine) => TMP/TPP (M00127)
Adenine ribonucleotide biosynthesis, IMP => ADP,ATP (M00049)
Pyrimidine ribonucleotide biosynthesis, UMP => UDP/UTP,CDP/CTP (M00052)
NAD biosynthesis, aspartate => quinolinate => NAD (M00115)
Ubiquinone biosynthesis, prokaryotes, chorismate (+ polyprenyl-PP) => ubiquinol (M00117)
Glutathione biosynthesis, glutamate => glutathione (M00118)
Coenzyme A biosynthesis, pantothenate => CoA (M00120)
Heme biosynthesis, plants and bacteria, glutamate => heme (M00121)
Biotin biosynthesis, pimeloyl-ACP/CoA => biotin (M00123)
Pyridoxal phosphate biosynthesis, erythrose-4P => pyridoxal-P (M00124)
Lipoic acid biosynthesis, plants and bacteria, octanoyl-ACP => dihydrolipoyl-E2/H (M00881)
Molybdenum cofactor biosynthesis, GTP => molybdenum cofactor (M00880)
Ubiquinone biosynthesis, O2-independent, prokaryotes, chorismate (+ polyprenyl-PP) => ubiquinol (M00989)
